# Phosphotransferase system (PTS) - Magnetospirillum sp. ME-1
KEGG pathway magn02060
Organism: Magnetospirillum sp. ME-1 (Prokaryotes > Bacteria > Alphaproteobacteria > Magnetospirillum)
Projected from a reference pathway through KEGG orthologs, so not all of it need apply to this organism.
Class: Environmental Information Processing > Membrane transport

## Interactions and regulation (reference wiring, genes placed by orthology)
Key: -> activation, -| inhibition, => induced expression, =| repressed expression, --- binding, -+- dissociation, ..> indirect effect, -/- lost interaction, ... state change.
WV31_11695 [ptsI] -> WV31_11690 [ptsH] (phosphorylation)
WV31_11690 [ptsH] -> WV31_11685 [manXa] (phosphorylation)
WV31_11685 [manXa] is linked to D-Mannose 6-phosphate (relation type not given)
D-Mannose is linked to WV31_11685 [manXa] (relation type not given)
Nitrogen is linked to WV31_15165 [ptsN] (relation type not given)

## Genes
WV31_11695: phosphoenolpyruvate--protein phosphotransferase [K08483; EC 2.7.3.9]
WV31_11690: serine kinase [K02784]
WV31_11685: PTS fructose transporter subunit IIA [K02793; EC 2.7.1.191]
WV31_20380: phosphoenolpyruvate--protein phosphotransferase [K08484; EC 2.7.3.9]
WV31_15165: PTS IIA-like nitrogen-regulatory protein PtsN [K02806; EC 2.7.1.-]
